One subsystem of SRR9219989.asm1 (Gibbons-Lab/2021_microbiome_course_data), a genome-scale metabolic model of an organism or community that the file does not name: 8 reactions and 15 genes.
The model file names no subsystems; reactions are grouped by the subsystem or pathway that their identifiers have in BiGG, VMH, KEGG or MetaCyc, so a group may be only a fragment of its pathway.

1. A6PAG
   ATP + D-Galactose → ADP + D-Galactose 6-phosphate + H+  (cytosol)
   Genes: k141_264_40

2. CD6P
   CTP + D-Fructose 6-phosphate → CDP + D-Fructose 1,6-bisphosphate + H+  (cytosol)
   Genes: k141_66_48

3. D Fructose 1 phosphate D glyceraldehyde 3 phosphate lyase, EC 4.1.2.13
   D-Fructose 1-phosphate ⇌ Dihydroxyacetone phosphate + D-Glyceraldehyde  (cytosol)
   Genes: k141_212_22 or k141_221_69 or k141_44_35 or k141_78_63 or k141_85_124

4. ID6P
   D-Fructose 6-phosphate + ITP → D-Fructose 1,6-bisphosphate + H+ + IDP  (cytosol)
   Genes: k141_66_48

5. Mannose 1 phosphate guanylyltransferase, EC 2.7.7.13
   GTP + H+ + D-Mannose 1-phosphate → GDP-D-mannose + Diphosphate  (cytosol)
   Genes: k141_150_25 or k141_186_20 or k141_188_92

6. L-rhamnose transport via proton symport
   H+ [extracellular space] + L-Rhamnose [extracellular space] → H+ [cytosol] + L-Rhamnose [cytosol]
   Genes: k141_61_140

7. D sorbitol dehydrogenase  D fructose producing, EC 1.1.1.14, 1.1.1.15
   NAD+ + D-Sorbitol → D-Fructose + H+ + NADH  (cytosol)
   Genes: k141_192_159 or k141_192_161 or k141_56_3 or k141_85_84

8. UTP:D-fructose-6-phosphate 1-phosphotransferase EC:2.7.1.11
   D-Fructose 6-phosphate + UTP → D-Fructose 1,6-bisphosphate + H+ + UDP  (cytosol)
   Genes: k141_66_48

Subsystem: Fructose and mannose metabolism